MAG9 (Sahak212/metabolic_models): L-isoleucine biosynthesis IV
Organism: an organism or community that the file does not name
15 reactions and 4 genes.

- 2-Oxoglutarate + L-Leucine ⇌ L-Glutamate + 4MOP in the cytosol. L-Leucine:2-oxoglutarate aminotransferase (EC 2.6.1.42), encoded by contig_422_pilon_pilon_126477_127319.
- 2-Oxoglutarate + L-Valine ⇌ L-Glutamate + 3-Methyl-2-oxobutanoate in the cytosol. L-Valine:2-oxoglutarate aminotransferase (EC 2.6.1.42), encoded by contig_422_pilon_pilon_126477_127319.
- 2-Oxoglutarate + L-Isoleucine ⇌ L-Glutamate + 3MOP in the cytosol. L-Isoleucine:2-oxoglutarate aminotransferase (EC 2.6.1.42), encoded by contig_422_pilon_pilon_126477_127319.
- 2,3-Dihydroxy-isovalerate → H2O + 3-Methyl-2-oxobutanoate in the cytosol. 2,3-Dihydroxy-3-methylbutanoate hydro-lyase (EC 4.2.1.9), encoded by contig_422_pilon_pilon_127445_129103.
- (2R)-2,3-dihydroxy-3-methylbutanoate → H2O + 3-Methyl-2-oxobutanoate in the cytosol. (R)-2,3-Dihydroxy-3-methylbutanoate hydro-lyase (EC 4.2.1.9), encoded by contig_422_pilon_pilon_127445_129103.
- H+ + 2 Pyruvate → CO2 + ALCTT in the cytosol. pyruvate:pyruvate acetaldehydetransferase (decarboxylating) (EC 2.2.1.6, 4.1.3.18), encoded by contig_422_pilon_pilon_129124_130785.
- ALCTT + TPP ⇌ Pyruvate + 2-Hydroxyethyl-ThPP in the cytosol. 2-Acetolactate pyruvate-lyase (carboxylating) (EC 2.2.1.6, 4.1.3.18), encoded by contig_422_pilon_pilon_129124_130785.
- H+ + Pyruvate + TPP → CO2 + 2-Hydroxyethyl-ThPP in the cytosol. pyruvate:thiamin diphosphate acetaldehydetransferase (decarboxylating) (EC 2.2.1.6, 4.1.3.18), encoded by contig_422_pilon_pilon_129124_130785.
- 2-Hydroxyethyl-ThPP + 2-Oxobutyrate ⇌ TPP + 2-Aceto-2-hydroxybutanoate in the cytosol. (S)-2-Aceto-2-hydroxybutanoate pyruvate-lyase (carboxylating) (EC 2.2.1.6, 4.1.3.18), encoded by contig_422_pilon_pilon_129124_130785.
- TPP + (2S)-2-hydroxy-2-methyl-3-oxobutanoate ⇌ Pyruvate + 2-Hydroxyethyl-ThPP in the cytosol. (S)-2-Acetolactate pyruvate-lyase (carboxylating) (EC 2.2.1.6, 4.1.3.18), encoded by contig_422_pilon_pilon_129124_130785.
- H+ + Pyruvate + 2-Oxobutyrate → CO2 + 2-Aceto-2-hydroxybutanoate in the cytosol. pyruvate:2-oxobutanoate acetaldehydetransferase (decarboxylating) (EC 2.2.1.6, 4.1.3.18), encoded by contig_422_pilon_pilon_129124_130785.
- H+ + NADPH + 2-Aceto-2-hydroxybutanoate ⇌ NADP + 2,3-Dihydroxy-3-methylvalerate in the cytosol. ketol-acid reductoisomerase (2-Acetolactate) (EC 1.1.1.383), encoded by contig_422_pilon_pilon_226158_227135.
- 2,3-Dihydroxy-3-methylvalerate → H2O + 3MOP in the cytosol. (R)-2,3-Dihydroxy-3-methylpentanoate hydro-lyase (EC 4.2.1.9), encoded by contig_422_pilon_pilon_127445_129103.
- 2,3-Dihydroxy-3-methylvalerate → H2O + (R)-2-Oxo-3-methylpentanoate in the cytosol. dihydroxy-acid dehydratase (2,3-dihydroxy-3-methylpentanoate) (EC 4.2.1.9), encoded by contig_422_pilon_pilon_127445_129103.
- H+ + 2 Pyruvate → CO2 + (2S)-2-hydroxy-2-methyl-3-oxobutanoate in the cytosol. pyruvate:pyruvate acetaldehydetransferase (decarboxylating) (EC 2.2.1.6, 4.1.3.18), encoded by contig_422_pilon_pilon_129124_130785.

Genes: contig_422_pilon_pilon_129124_130785, contig_422_pilon_pilon_126477_127319, contig_422_pilon_pilon_127445_129103, contig_422_pilon_pilon_226158_227135